# Metabolic pathways - Shewanella sediminis (part 6 of 9)
KEGG pathway sse01100
Organism: Shewanella sediminis (Prokaryotes > Bacteria > other Gammaproteobacteria > Shewanella)
Genes are placed on KEGG's reference pathway by orthology. The organism may not use every step.

[Arginine succinyltransferase pathway, arginine => glutamate (module M00879, partly present)]
Step 4: N-Succinyl-L-glutamate 5-semialdehyde <=> N-Succinyl-L-glutamate. N-Succinyl-L-glutamate 5-semialdehyde + NAD+ + H2O <=> N-Succinyl-L-glutamate + NADH + H+ (R05049, EC 1.2.1.71). Catalysed by succinylglutamic semialdehyde dehydrogenase: Ssed_0811.
Step 5: N-Succinyl-L-glutamate <=> L-Glutamate. N-Succinyl-L-glutamate + H2O <=> L-Glutamate + Succinate (R00411, EC 3.5.1.96). Catalysed by succinylglutamate desuccinylase: Ssed_2330.

[Adenine ribonucleotide degradation, AMP => Urate (module M00958, partly present)]
Step 1: AMP <=> IMP. Reaction R00181. No gene is listed for this step.
Step 2: IMP <=> Inosine. IMP + H2O <=> Inosine + Orthophosphate (R01126, EC 3.1.3.5, 3.1.3.-). Catalysed by 5'-nucleotidase: Ssed_1427, Ssed_2772; 5'-nucleotidase: Ssed_1840; 5'/3'-nucleotidase: Ssed_1295; 5'-nucleotidase / UDP-sugar diphosphatase: Ssed_1926, Ssed_2669; GMP/IMP 5'-nucleotidase: Ssed_4347.
Step 3: From the substrate of step 1: AMP <=> Adenosine. AMP + H2O <=> Adenosine + Orthophosphate (R00183, EC 3.1.3.5). Catalysed by 5'-nucleotidase: Ssed_1427, Ssed_2772; 5'-nucleotidase: Ssed_1840; 5'/3'-nucleotidase: Ssed_1295; 5'-nucleotidase / UDP-sugar diphosphatase: Ssed_1926, Ssed_2669.
Step 4: Adenosine <=> Inosine. Adenosine + H2O <=> Inosine + Ammonia (R01560, EC 3.5.4.4). Catalysed by adenosine deaminase: Ssed_3524; purine-nucleoside/S-methyl-5'-thioadenosine phosphorylase / adenosine deaminase: Ssed_3498.
Step 5: Inosine <=> Hypoxanthine. Inosine + Orthophosphate <=> Hypoxanthine + alpha-D-Ribose 1-phosphate (R01863, EC 2.4.2.1). Catalysed by purine-nucleoside phosphorylase: Ssed_1995; purine-nucleoside phosphorylase: Ssed_1925, Ssed_3271, Ssed_3375, Ssed_3612, Ssed_3682; purine-nucleoside/S-methyl-5'-thioadenosine phosphorylase / adenosine deaminase: Ssed_3498.
Step 6: Hypoxanthine <=> Xanthine. Reaction R01768 or R01769. No gene is listed for this step.
Step 7: Xanthine <=> Urate. Reaction R02103 or R02107. No gene is listed for this step.

[Ornithine-ammonia cycle (module M00978, partly present)]
Step 1: Ammonia <=> L-Glutamine. ATP + L-Glutamate + Ammonia <=> ADP + Orthophosphate + L-Glutamine (R00253, EC 6.3.1.2). Catalysed by glutamine synthetase: Ssed_0292, Ssed_1060, Ssed_2532.
Step 2: L-Glutamine <=> Carbamoyl phosphate. Reaction R00575 (Ssed_3403, Ssed_3404), as in step 1 of module M00051.
Step 3: Carbamoyl phosphate <=> L-Citrulline. Carbamoyl phosphate + L-Ornithine <=> Orthophosphate + L-Citrulline (R01398, EC 2.1.3.3). Catalysed by ornithine carbamoyltransferase: Ssed_4274.
Step 4: L-Citrulline <=> N-(L-Arginino)succinate. Reaction R01954 (Ssed_4273), as in step 7 of module M00845.
Step 5: N-(L-Arginino)succinate <=> L-Arginine. Reaction R01086. No gene is listed for this step.
Step 6: L-Arginine <=> CO2 + Ammonia. Reaction R13308. No gene is listed for this step.

[GABA (gamma-Aminobutyrate) shunt (module M00027, partly present)]
Step 1: L-Glutamate <=> 4-Aminobutanoate. Reaction R00261. No gene is listed for this step.
Step 2: 4-Aminobutanoate <=> Succinate semialdehyde. 4-Aminobutanoate + 2-Oxoglutarate <=> Succinate semialdehyde + L-Glutamate (R01648, EC 2.6.1.19). Catalysed by 4-aminobutyrate aminotransferase / (S)-3-amino-2-methylpropionate transaminase / 5-aminovalerate transaminase: Ssed_3928.
Step 3: Succinate semialdehyde <=> Succinate. Succinate semialdehyde + NAD+ + H2O <=> Succinate + NADH + H+ (R00713, EC 1.2.1.16). Catalysed by succinate-semialdehyde dehydrogenase / glutarate-semialdehyde dehydrogenase: Ssed_3929. Alternatively: Succinate semialdehyde + NADP+ + H2O <=> Succinate + NADPH + H+ (R00714, EC 1.2.1.16, 1.2.1.79). Catalysed by succinate-semialdehyde dehydrogenase / glutarate-semialdehyde dehydrogenase: Ssed_3929.

[GABA biosynthesis, prokaryotes, putrescine => GABA (module M00136, partly present)]
Step 1: Putrescine <=> gamma-L-Glutamylputrescine. Reaction R07414. No gene is listed for this step.
Step 2: gamma-L-Glutamylputrescine <=> gamma-Glutamyl-gamma-aminobutyraldehyde. gamma-L-Glutamylputrescine + H2O + Oxygen <=> gamma-Glutamyl-gamma-aminobutyraldehyde + Ammonia + Hydrogen peroxide (R07415, EC 1.4.3.-). Catalysed by gamma-glutamylputrescine oxidase: Ssed_1057, Ssed_1065, Ssed_1866.
Step 3: gamma-Glutamyl-gamma-aminobutyraldehyde <=> 4-(L-gamma-Glutamylamino)butanoate. gamma-Glutamyl-gamma-aminobutyraldehyde + NAD+ + H2O <=> 4-(L-gamma-Glutamylamino)butanoate + NADH + H+ (R07417, EC 1.2.1.99). Catalysed by 4-(gamma-glutamylamino)butanal dehydrogenase: Ssed_1045. Alternatively: gamma-Glutamyl-gamma-aminobutyraldehyde + NADP+ + H2O <=> 4-(L-gamma-Glutamylamino)butanoate + NADPH + H+ (R07418, EC 1.2.1.99). Catalysed by 4-(gamma-glutamylamino)butanal dehydrogenase: Ssed_1045.
Step 4: 4-(L-gamma-Glutamylamino)butanoate <=> 4-Aminobutanoate. Reaction R07419. No gene is listed for this step.

[Isoleucine biosynthesis, pyruvate => 2-oxobutanoate (module M00535, partly present)]
Step 1: Pyruvate <=> (R)-2-Methylmalate. Reaction R07399. No gene is listed for this step.
Step 2: (R)-2-Methylmalate <=> 2-Methylmaleate. (R)-2-Methylmalate <=> 2-Methylmaleate + H2O (R03896, EC 4.2.1.35). Catalysed by 3-isopropylmalate/(R)-2-methylmalate dehydratase large subunit: Ssed_0395; 3-isopropylmalate/(R)-2-methylmalate dehydratase small subunit: Ssed_0396.
Step 3: 2-Methylmaleate <=> D-erythro-3-Methylmalate. 2-Methylmaleate + H2O <=> D-erythro-3-Methylmalate (R03898, EC 4.2.1.35). Catalysed by 3-isopropylmalate/(R)-2-methylmalate dehydratase large subunit: Ssed_0395; 3-isopropylmalate/(R)-2-methylmalate dehydratase small subunit: Ssed_0396.
Step 4: D-erythro-3-Methylmalate <=> 2-Oxobutanoate. 2-Oxobutanoate + CO2 + NADH + H+ <=> D-erythro-3-Methylmalate + NAD+ (R00994, EC 1.1.1.85). Catalysed by 3-isopropylmalate dehydrogenase: Ssed_0394.

[Cysteine biosynthesis, methionine => cysteine (module M00609, partly present)]
Step 1: L-Methionine <=> S-Adenosyl-L-methionine. Reaction R00177 (Ssed_0873), as in step 1 of module M00034.
Step 2: S-Adenosyl-L-methionine <=> S-Adenosyl-L-homocysteine. Reaction R10404. No gene is listed for this step.
Step 3: S-Adenosyl-L-homocysteine <=> S-Ribosyl-L-homocysteine. S-Adenosyl-L-homocysteine + H2O <=> S-Ribosyl-L-homocysteine + Adenine (R00194, EC 3.2.2.9). Catalysed by adenosylhomocysteine nucleosidase: Ssed_1115.
Step 4: S-Ribosyl-L-homocysteine <=> L-Homocysteine. S-Ribosyl-L-homocysteine <=> (S)-4,5-Dihydroxypentane-2,3-dione + L-Homocysteine (R01291, EC 4.4.1.21). Catalysed by S-ribosylhomocysteine lyase: Ssed_3432.
Step 5: L-Homocysteine <=> L-Cystathionine. Reaction R10305. No gene is listed for this step.
Step 6: L-Cystathionine <=> L-Cysteine. Reaction R01001. No gene is listed for this step.

[Thiamine salvage pathway, HMP/HET => TMP (module M00899, partly present)]
Step 1: 5-(2-Hydroxyethyl)-4-methylthiazole <=> 4-Methyl-5-(2-phosphooxyethyl)thiazole. Reaction R04448. No gene is listed for this step.
Step 2: New starting compound: 4-Amino-5-hydroxymethyl-2-methylpyrimidine <=> 4-Amino-2-methyl-5-(phosphooxymethyl)pyrimidine. ATP + 4-Amino-5-hydroxymethyl-2-methylpyrimidine <=> ADP + 4-Amino-2-methyl-5-(phosphooxymethyl)pyrimidine (R03471, EC 2.7.1.49). Catalysed by hydroxymethylpyrimidine kinase / phosphomethylpyrimidine kinase / thiamine-phosphate diphosphorylase: Ssed_2014.
Step 3: 4-Amino-2-methyl-5-(phosphooxymethyl)pyrimidine <=> 4-Amino-5-hydroxymethyl-2-methylpyrimidine diphosphate. Reaction R04509 (Ssed_2014), as in step 7 of module M00127.
Step 4: 4-Amino-5-hydroxymethyl-2-methylpyrimidine diphosphate + 4-Methyl-5-(2-phosphooxyethyl)thiazole <=> Thiamin monophosphate. 4-Amino-5-hydroxymethyl-2-methylpyrimidine diphosphate + 4-Methyl-5-(2-phosphooxyethyl)thiazole <=> Diphosphate + Thiamin monophosphate (R03223, EC 2.5.1.3). Catalysed by hydroxymethylpyrimidine kinase / phosphomethylpyrimidine kinase / thiamine-phosphate diphosphorylase: Ssed_2014.

[C10-C20 isoprenoid biosynthesis, bacteria (module M00364, partly present)]
Step 1: Dimethylallyl diphosphate + Isopentenyl diphosphate <=> Geranyl diphosphate. Dimethylallyl diphosphate + Isopentenyl diphosphate <=> Diphosphate + Geranyl diphosphate (R01658, EC 2.5.1.1). Catalysed by farnesyl diphosphate synthase: Ssed_3328.
Step 2: Geranyl diphosphate + Isopentenyl diphosphate <=> trans,trans-Farnesyl diphosphate. Geranyl diphosphate + Isopentenyl diphosphate <=> Diphosphate + trans,trans-Farnesyl diphosphate (R02003, EC 2.5.1.10). Catalysed by farnesyl diphosphate synthase: Ssed_3328.
Step 3: trans,trans-Farnesyl diphosphate + Isopentenyl diphosphate <=> Geranylgeranyl diphosphate. Reaction R02061. No gene is listed for this step.

[Acylglycerol degradation (module M00098, partly present)]
Step 1: Triacylglycerol <=> 1,2-Diacyl-sn-glycerol. Triacylglycerol + H2O <=> 1,2-Diacyl-sn-glycerol + Fatty acid (R02250, EC 3.1.1.3). Catalysed by triacylglycerol lipase: Ssed_0705.
Step 2: 1,2-Diacyl-sn-glycerol <=> 1-Acylglycerol. 1,2-Diacyl-sn-glycerol + H2O <=> 1-Acylglycerol + Fatty acid (R02687, EC 3.1.1.3). Catalysed by triacylglycerol lipase: Ssed_0705.
Step 3: 1-Acylglycerol <=> Glycerol. Reaction R01351. No gene is listed for this step.

[UDP-Glc biosynthesis, Glc => UDP-Glc (module M00549, partly present)]
Step 1: alpha-D-Glucose <=> alpha-D-Glucose 6-phosphate. Reaction R01786 or R02189. No gene is listed for this step.
Step 2: alpha-D-Glucose 6-phosphate <=> D-Glucose 1-phosphate. D-Glucose 1-phosphate <=> alpha-D-Glucose 6-phosphate (R00959, EC 5.4.2.2). Catalysed by phosphoglucomutase: Ssed_2332.
Step 3: D-Glucose 1-phosphate <=> UDP-glucose. UTP + D-Glucose 1-phosphate <=> Diphosphate + UDP-glucose (R00289, EC 2.7.7.9). Catalysed by UTP--glucose-1-phosphate uridylyltransferase: Ssed_2931.

[Guanine ribonucleotide degradation, GMP => Urate (module M00959, partly present)]
Step 1: GMP <=> Guanosine. GMP + H2O <=> Guanosine + Orthophosphate (R01227, EC 3.1.3.5, 3.1.3.-). Catalysed by 5'-nucleotidase: Ssed_1427, Ssed_2772; 5'-nucleotidase: Ssed_1840; 5'/3'-nucleotidase: Ssed_1295; 5'-nucleotidase / UDP-sugar diphosphatase: Ssed_1926, Ssed_2669; GMP/IMP 5'-nucleotidase: Ssed_4347.
Step 2: Guanosine <=> Guanine. Guanosine + Orthophosphate <=> Guanine + alpha-D-Ribose 1-phosphate (R02147, EC 2.4.2.1). Catalysed by purine-nucleoside phosphorylase: Ssed_1995; purine-nucleoside phosphorylase: Ssed_1925, Ssed_3271, Ssed_3375, Ssed_3612, Ssed_3682; purine-nucleoside/S-methyl-5'-thioadenosine phosphorylase / adenosine deaminase: Ssed_3498.
Step 3: Guanine <=> Xanthine. Reaction R01676. No gene is listed for this step.
Step 4: Xanthine <=> Urate. Reaction R02103 or R02107. No gene is listed for this step.

[GDP-DDmanHep biosynthesis, sedoheptulose-7P => GDP-DDmanHep (module M01028, partly present)]
Step 1: Sedoheptulose 7-phosphate <=> D-glycero-alpha-D-manno-Heptose 7-phosphate (R09769, EC 5.3.1.28). Catalysed by D-sedoheptulose 7-phosphate isomerase: Ssed_4253.
Step 2: D-glycero-alpha-D-manno-Heptose 7-phosphate <=> D-glycero-alpha-D-manno-Heptose 1,7-bisphosphate. Reaction R09770. No gene is listed for this step.
Step 3: D-glycero-alpha-D-manno-Heptose 1,7-bisphosphate <=> D-glycero-alpha-D-manno-Heptose 1-phosphate. D-glycero-alpha-D-manno-Heptose 1,7-bisphosphate + H2O <=> D-glycero-alpha-D-manno-Heptose 1-phosphate + Orthophosphate (R09771, EC 3.1.3.83). Catalysed by D-glycero-D-manno-heptose 1,7-bisphosphate phosphatase: Ssed_1783.
Step 4: D-glycero-alpha-D-manno-Heptose 1-phosphate <=> GDP-D-glycero-alpha-D-manno-heptose. Reaction R09772. No gene is listed for this step.

[Further reactions]
3-Hydroxypropionyl-CoA <=> Propenoyl-CoA. 3-Hydroxypropionyl-CoA <=> Propenoyl-CoA + H2O (R03045, EC 4.2.1.17). Catalysed by 3-hydroxyacyl-CoA dehydrogenase / enoyl-CoA hydratase / 3-hydroxybutyryl-CoA epimerase: Ssed_1629; 3-hydroxyacyl-CoA dehydrogenase / enoyl-CoA hydratase / 3-hydroxybutyryl-CoA epimerase / enoyl-CoA isomerase: Ssed_0023.
Propenoyl-CoA <=> Propanoyl-CoA. Propanoyl-CoA + NADP+ <=> Propenoyl-CoA + NADPH + H+ (R00919, EC 1.3.1.-). Catalysed by acrylyl-CoA reductase (NADPH): Ssed_0271.
7,9,12-Octaketide intermediate 3 <=> Octaketide bicyclic intermediate. 7,9,12-Octaketide intermediate 3 <=> Octaketide bicyclic intermediate + H2O (R09305, EC 4.-.-.-). Catalysed by cyclase: Ssed_2823.
Acetaldehyde <=> Acetyl-CoA. Acetaldehyde + CoA + NAD+ <=> Acetyl-CoA + NADH + H+ (R00228, EC 1.2.1.10). Catalysed by acetaldehyde dehydrogenase / alcohol dehydrogenase: Ssed_2349.
3-Oxo-OPC8-CoA <=> OPC6-CoA. OPC6-CoA + Acetyl-CoA <=> CoA + 3-Oxo-OPC8-CoA (R07891, EC 2.3.1.16). Catalysed by acetyl-CoA acyltransferase: Ssed_0022, Ssed_1628.
3-Oxo-OPC6-CoA <=> OPC4-CoA. OPC4-CoA + Acetyl-CoA <=> CoA + 3-Oxo-OPC6-CoA (R07895, EC 2.3.1.16). Catalysed by acetyl-CoA acyltransferase: Ssed_0022, Ssed_1628.
3-Oxo-OPC4-CoA <=> (+)-7-Isojasmonic acid CoA. (+)-7-Isojasmonic acid CoA + Acetyl-CoA <=> CoA + 3-Oxo-OPC4-CoA (R07899, EC 2.3.1.16). Catalysed by acetyl-CoA acyltransferase: Ssed_0022, Ssed_1628.
N-Acetyl-D-glucosaminyldiphosphodolichol <=> N,N'-Chitobiosyldiphosphodolichol. UDP-N-acetyl-D-glucosamine + N-Acetyl-D-glucosaminyldiphosphodolichol <=> UDP + N,N'-Chitobiosyldiphosphodolichol (R05970, EC 2.4.1.141). Catalysed by beta-1,4-N-acetylglucosaminyltransferase: Ssed_2976; beta-1,4-N-acetylglucosaminyltransferase: Ssed_2977.
(R)-3-Hydroxybutanoyl-CoA <=> Crotonoyl-CoA. (R)-3-Hydroxybutanoyl-CoA <=> Crotonoyl-CoA + H2O (R03027, EC 4.2.1.55). Catalysed by 3-hydroxybutyryl-CoA dehydratase: Ssed_3537.
2-Oxoglutarate <=> L-Glutamate. L-Glutamate + NADP+ + H2O <=> 2-Oxoglutarate + Ammonia + NADPH + H+ (R00248, EC 1.4.1.13). Catalysed by glutamate synthase (NADPH) large chain: Ssed_1126; glutamate synthase (NADPH) small chain: Ssed_1125.
trans-Anhydromevalonate 5-phosphate <=> Isopentenyl phosphate. trans-Anhydromevalonate 5-phosphate <=> Isopentenyl phosphate + CO2 (R12895, EC 4.1.1.126). Catalysed by flavin prenyltransferase: Ssed_3911.
Phosphoenolpyruvate <=> Pyruvate. ATP + Pyruvate <=> ADP + Phosphoenolpyruvate (R00200, EC 2.7.1.40). Catalysed by pyruvate kinase: Ssed_2068.
5-Aminopentanoate <=> 5-Oxopentanoate. 5-Aminopentanoate + 2-Oxoglutarate <=> 5-Oxopentanoate + L-Glutamate (R02274, EC 2.6.1.48). Catalysed by 4-aminobutyrate aminotransferase / (S)-3-amino-2-methylpropionate transaminase / 5-aminovalerate transaminase: Ssed_3928.
5-Oxopentanoate <=> Glutarate. 5-Oxopentanoate + NAD+ + H2O <=> Glutarate + NADH + H+ (R02401, EC 1.2.1.20). Catalysed by succinate-semialdehyde dehydrogenase / glutarate-semialdehyde dehydrogenase: Ssed_3929.
Glutaryl-CoA <=> Crotonoyl-CoA. Glutaryl-CoA + Electron-transferring flavoprotein <=> Crotonoyl-CoA + Reduced electron-transferring flavoprotein + CO2 (R02488, EC 1.3.8.6). Catalysed by glutaryl-CoA dehydrogenase: Ssed_0984.
L-Lysine <=> D-Lysine (R00460, EC 5.1.1.10). Catalysed by amino-acid racemase: Ssed_2728.
(+)-Pinoresinol <=> Lariciresinol. Lariciresinol + NADP+ <=> (+)-Pinoresinol + NADPH + H+ (R10225, EC 1.23.1.1). Catalysed by pinoresinol/lariciresinol reductase: Ssed_3603.
Lariciresinol <=> Secoisolariciresinol. Secoisolariciresinol + NADP+ <=> Lariciresinol + NADPH + H+ (R10226, EC 1.23.1.2). Catalysed by pinoresinol/lariciresinol reductase: Ssed_3603.
Uridine <=> alpha-D-Ribose 1-phosphate. Uridine + Orthophosphate <=> Uracil + alpha-D-Ribose 1-phosphate (R01876, EC 2.4.2.3). Catalysed by uridine phosphorylase: Ssed_0461, Ssed_2504, Ssed_3654.
D-Ribose 1,5-bisphosphate <=> D-Ribulose 1,5-bisphosphate (R10555, EC 5.3.1.29). Catalysed by ribose 1,5-bisphosphate isomerase: Ssed_2704.
5-Carboxy-2-pentenoyl-CoA <=> (3S)-3-Hydroxyadipyl-CoA. 5-Carboxy-2-pentenoyl-CoA + H2O <=> (3S)-3-Hydroxyadipyl-CoA (R06942, EC 4.2.1.17). Catalysed by 3-hydroxyacyl-CoA dehydrogenase / enoyl-CoA hydratase / 3-hydroxybutyryl-CoA epimerase: Ssed_1629; 3-hydroxyacyl-CoA dehydrogenase / enoyl-CoA hydratase / 3-hydroxybutyryl-CoA epimerase / enoyl-CoA isomerase: Ssed_0023.
(3S)-3-Hydroxyadipyl-CoA <=> 3-Oxoadipyl-CoA. (3S)-3-Hydroxyadipyl-CoA + NAD+ <=> 3-Oxoadipyl-CoA + NADH + H+ (R06941, EC 1.1.1.35). Catalysed by 3-hydroxyacyl-CoA dehydrogenase / enoyl-CoA hydratase / 3-hydroxybutyryl-CoA epimerase: Ssed_1629; 3-hydroxyacyl-CoA dehydrogenase / enoyl-CoA hydratase / 3-hydroxybutyryl-CoA epimerase / enoyl-CoA isomerase: Ssed_0023.
3-Oxoadipyl-CoA <=> Succinyl-CoA. Succinyl-CoA + Acetyl-CoA <=> CoA + 3-Oxoadipyl-CoA (R00829, EC 2.3.1.16). Catalysed by acetyl-CoA acyltransferase: Ssed_0022, Ssed_1628.
Coproporphyrin III <=> Fe-coproporphyrin III. Fe-coproporphyrin III + 2 H+ <=> Coproporphyrin III + Fe2+ (R11329, EC 4.99.1.9). Catalysed by protoporphyrin/coproporphyrin ferrochelatase: Ssed_1235, Ssed_2846.
D-Mannose 6-phosphate <=> D-Mannose 1-phosphate (R01818, EC 5.4.2.8). Catalysed by phosphomannomutase: Ssed_1517.
Oxaloacetate <=> L-Aspartate. L-Aspartate + 2-Oxoglutarate <=> Oxaloacetate + L-Glutamate (R00355, EC 2.6.1.1). Catalysed by aspartate aminotransferase: Ssed_2301.
Pyruvate <=> L-Alanine. L-Alanine + 2-Oxoglutarate <=> Pyruvate + L-Glutamate (R00258, EC 2.6.1.2). Catalysed by alanine-synthesizing transaminase: Ssed_2340.
Anthraniloyl-CoA <=> 2-Methylquinolin-4-ol. Anthraniloyl-CoA + 2 Malonyl-CoA <=> 2-Methylquinolin-4-ol + 3 CO2 + 3 CoA (R12049, EC 2.3.1.-). Catalysed by acyl carrier protein: Ssed_0324, Ssed_0325, Ssed_2178, Ssed_2461, Ssed_2623.
Indoleglycerol phosphate <=> Indole. Indoleglycerol phosphate <=> Indole + D-Glyceraldehyde 3-phosphate (R02340, EC 4.2.1.20). Catalysed by tryptophan synthase alpha chain: Ssed_1681; tryptophan synthase beta chain: Ssed_1682, Ssed_3216.
Hydroxylamine <=> Nitrite. Hydroxylamine + H2O + 4 Ferricytochrome c <=> Nitrite + 4 Ferrocytochrome c + 5 H+ (R10164, EC 1.7.2.6). Catalysed by hydroxylamine dehydrogenase: Ssed_3758, Ssed_4366.
Nitric oxide <=> Nitrous oxide. 2 Nitric oxide + 2 Ferrocytochrome c + 2 H+ <=> Nitrous oxide + 2 Ferricytochrome c + H2O (R00294, EC 1.7.2.5). Catalysed by nitric oxide reductase subunit B: Ssed_3822.
Acetate <=> Acetyl-CoA. ATP + Acetate + CoA <=> AMP + Diphosphate + Acetyl-CoA (R00235, EC 6.2.1.1). Catalysed by acetyl-CoA synthetase: Ssed_1863, Ssed_2174.
5,10-Methylenetetrahydrofolate <=> 5-Methyltetrahydrofolate. 5-Methyltetrahydrofolate + NAD+ <=> 5,10-Methylenetetrahydrofolate + NADH + H+ (R07168, EC 1.5.1.54). Catalysed by methylenetetrahydrofolate reductase (NADH): Ssed_4039.
Thiamin monophosphate <=> Thiamine. Thiamin monophosphate + H2O <=> Thiamine + Orthophosphate (R02135, EC 3.1.3.1, 3.1.3.100). Catalysed by alkaline phosphatase: Ssed_1098, Ssed_1249, Ssed_1250, Ssed_3974; ribosome biogenesis GTPase / thiamine phosphate phosphatase: Ssed_0789, Ssed_1011.
UDP-2-acetamido-4-dehydro-2,6-dideoxyglucose <=> UDP-2-acetamido-4-amino-2,4,6-trideoxy-alpha-D-glucose. UDP-2-acetamido-4-amino-2,4,6-trideoxy-alpha-D-glucose + 2-Oxoglutarate <=> UDP-2-acetamido-4-dehydro-2,6-dideoxyglucose + L-Glutamate (R04529, EC 2.6.1.34). Catalysed by UDP-4-amino-4,6-dideoxy-N-acetyl-beta-L-idosamine transaminase / UDP-N-acetylbacillosamine transaminase: Ssed_3098.
UDP-2-acetamido-4-(D-alanylamino)-2,4,6-trideoxy-alpha-D-mannopyranose <=> 2-Acetamido-4-(D-alanylamino)-2,4,6-trideoxy-D-mannopyranose. UDP-2-acetamido-4-(D-alanylamino)-2,4,6-trideoxy-alpha-D-mannopyranose + H2O <=> 2-Acetamido-4-(D-alanylamino)-2,4,6-trideoxy-D-mannopyranose + UDP (R12559, EC 3.6.1.-). Catalysed by UDP-2,4-diacetamido-2,4,6-trideoxy-beta-L-gulopyranose hydrolase / UDP-2-acetamido-4-(D-alanylamino)-2,4,6-trideoxy-alpha-D-mannopyranose hydrolase: Ssed_3102.
L-Threonine <=> 2-Oxobutanoate. L-Threonine <=> 2-Oxobutanoate + Ammonia (R00996, EC 4.3.1.19). Catalysed by threonine dehydratase: Ssed_4161.
(Gal)1 (GlcNAc)2 (S)1 <=> (Gal)1 (GlcNAc)1 (S)1. G13074 + H2O <=> G01391 + N-Acetyl-D-glucosamine (R07809, EC 3.2.1.52). Catalysed by hexosaminidase: Ssed_1211.
(Gal)1 (GlcNAc)2 (S)2 <=> (Gal)1 (GlcNAc)1 (S)1. G13073 + H2O <=> G01391 + N-Acetyl-D-glucosamine 6-sulfate (R07810, EC 3.2.1.52). Catalysed by hexosaminidase: Ssed_1211.
L-Tryptophan <=> 7-Chloro-L-tryptophan. L-Tryptophan + FADH2 + Cl- + Oxygen + H+ <=> 7-Chloro-L-tryptophan + FAD + 2 H2O (R09570, EC 1.14.19.9). Catalysed by tryptophan 7-halogenase: Ssed_1209.
(2R)-3-Sulfolactate <=> 3-Sulfopyruvate. (2R)-3-Sulfolactate + NAD+ <=> 3-Sulfopyruvate + NADH + H+ (R07136, EC 1.1.1.37). Catalysed by malate dehydrogenase: Ssed_0952.
3-Oxopropanoate <=> Acetyl-CoA. 3-Oxopropanoate + CoA + NAD+ <=> Acetyl-CoA + CO2 + NADH + H+ (R00705, EC 1.2.1.18, 1.2.1.27). Catalysed by malonate-semialdehyde dehydrogenase (acetylating) / methylmalonate-semialdehyde dehydrogenase: Ssed_1043, Ssed_1474.
3-Oxopropanoate <=> Acetyl-CoA. 3-Oxopropanoate + CoA + NADP+ <=> Acetyl-CoA + CO2 + NADPH + H+ (R00706, EC 1.2.1.18). Catalysed by malonate-semialdehyde dehydrogenase (acetylating) / methylmalonate-semialdehyde dehydrogenase: Ssed_1043, Ssed_1474.
O-Phospho-L-homoserine <=> L-Threonine. O-Phospho-L-homoserine + H2O <=> L-Threonine + Orthophosphate (R01466, EC 4.2.3.1). Catalysed by threonine synthase: Ssed_1177.
Reduced FMN <=> FMN. Reduced FMN + NAD+ <=> FMN + NADH + H+ (R05705, EC 1.5.1.41). Catalysed by NAD(P)H-flavin reductase: Ssed_0504.
5-Carboxymethyl-2-hydroxymuconate <=> 5-Carboxy-2-oxohept-3-enedioate (R04379, EC 5.3.3.10). Catalysed by 5-carboxymethyl-2-hydroxymuconate isomerase: Ssed_1837.
1-Dephospho-KDO2-lipid A <=> 1-PEtN-KDO2-lipid A. Phosphatidylethanolamine + 1-Dephospho-KDO2-lipid A <=> Diacylglycerol + 1-PEtN-KDO2-lipid A (R12202, EC 2.7.8.43). Catalysed by lipid A ethanolaminephosphotransferase: Ssed_3264.
4'-Dephosphorylated 1-PEtN-KDO-lipid A <=> H. pylori KDO-lipid A. 4'-Dephosphorylated 1-PEtN-KDO-lipid A + H2O <=> H. pylori KDO-lipid A + (R)-3-(Tetradecanoyloxy)hexadecanoic acid (R12204, EC 3.1.1.-). Catalysed by lipid A 3-O-deacylase: Ssed_1384.
L-Serine <=> Pyruvate. L-Serine <=> Pyruvate + Ammonia (R00220, EC 4.3.1.17, 4.3.1.19). Catalysed by L-serine dehydratase: Ssed_0859, Ssed_2838; threonine dehydratase: Ssed_4161.
8-Amino-7-(carboxyamino)nonanoate <=> Dethiobiotin. 8-Amino-7-(carboxyamino)nonanoate + ATP <=> Dethiobiotin + ADP + Orthophosphate (R12934, EC 6.3.3.3). Catalysed by dethiobiotin synthetase: Ssed_2773.
Decaprenol phosphate + UDP-N-acetyl-D-glucosamine <=> GlcNAc-pyrophosphoryldecaprenol. UDP-N-acetyl-D-glucosamine + Decaprenol phosphate <=> UMP + GlcNAc-pyrophosphoryldecaprenol (R12075, EC 2.7.8.35). Catalysed by UDP-GlcNAc:undecaprenyl-phosphate/decaprenyl-phosphate GlcNAc-1-phosphate transferase: Ssed_3031.
1D-myo-Inositol 3-phosphate <=> myo-Inositol. 1D-myo-Inositol 3-phosphate + H2O <=> myo-Inositol + Orthophosphate (R01187, EC 3.1.3.25). Catalysed by myo-inositol-1(or 4)-monophosphatase: Ssed_2875.
(S)-Malate <=> Pyruvate + CO2. (S)-Malate + NADP+ <=> Pyruvate + CO2 + NADPH + H+ (R00216, EC 1.1.1.40). Catalysed by malate dehydrogenase (oxaloacetate-decarboxylating)(NADP+): Ssed_0538.
sn-Glycerol 3-phosphate <=> 1-Acyl-sn-glycerol 3-phosphate. sn-Glycerol 3-phosphate + Acyl-CoA <=> 1-Acyl-sn-glycerol 3-phosphate + CoA (R00851, EC 2.3.1.15). Catalysed by glycerol-3-phosphate O-acyltransferase: Ssed_0201.
1-Acyl-sn-glycerol 3-phosphate <=> Phosphatidate. Phosphatidate + CoA <=> 1-Acyl-sn-glycerol 3-phosphate + Acyl-CoA (R02241, EC 2.3.1.51). Catalysed by 1-acyl-sn-glycerol-3-phosphate acyltransferase: Ssed_0619.
(S)-1-Pyrroline-5-carboxylate <=> L-Proline. L-Proline + NAD+ <=> (S)-1-Pyrroline-5-carboxylate + NADH + H+ (R01248, EC 1.5.1.2). Catalysed by pyrroline-5-carboxylate reductase: Ssed_1231.
UDP-N-acetyl-D-galactosamine <=> UDP-N-acetyl-D-galactosaminuronic acid. UDP-N-acetyl-D-galactosamine + 2 NAD+ + H2O <=> UDP-N-acetyl-D-galactosaminuronic acid + 2 NADH + 2 H+ (R06894, EC 1.1.1.-). Catalysed by UDP-N-acetyl-D-glucosamine/UDP-N-acetyl-D-galactosamine dehydrogenase: Ssed_2973.
3-(Methylthio)propanoyl-CoA <=> 3-(Methylthio)acryloyl-CoA. 3-(Methylthio)propanoyl-CoA + Acceptor <=> 3-(Methylthio)acryloyl-CoA + Reduced acceptor (R11130, EC 1.3.99.41). Catalysed by 3-(methylsulfanyl)propanoyl-CoA dehydrogenase: Ssed_2292, Ssed_2696.
Prephenate <=> L-Arogenate. Oxaloacetate + L-Arogenate <=> L-Aspartate + Prephenate (R01731, EC 2.6.1.57). Catalysed by aromatic-amino-acid transaminase: Ssed_2225.
L-Ornithine <=> D-Ornithine (R00672, EC 5.1.1.10). Catalysed by amino-acid racemase: Ssed_2728.
L-Arogenate <=> L-Phenylalanine. L-Arogenate <=> L-Phenylalanine + H2O + CO2 (R00691, EC 4.2.1.51). Catalysed by chorismate mutase / prephenate dehydratase: Ssed_1168.
D-Glucose 1-phosphate <=> D-Glucose 6-phosphate (R08639, EC 5.4.2.2). Catalysed by phosphoglucomutase: Ssed_2332.
UDP-N-acetyl-alpha-D-glucosamine <=> UDP-N-acetyl-D-mannosamine (R00420, EC 5.1.3.14). Catalysed by UDP-N-acetylglucosamine 2-epimerase (non-hydrolysing): Ssed_2966.
Hexadecanoic acid <=> Palmitoyl-CoA. ATP + Hexadecanoic acid + CoA <=> AMP + Palmitoyl-CoA + Diphosphate (R01280, EC 6.2.1.3). Catalysed by long-chain-fatty-acid---CoA ligase: Ssed_0331, Ssed_1667, Ssed_2263, Ssed_2523, Ssed_3136, Ssed_3695, Ssed_4459.
D-Ribose 5-phosphate <=> 5-Phospho-alpha-D-ribose 1-diphosphate. ATP + D-Ribose 5-phosphate <=> AMP + 5-Phospho-alpha-D-ribose 1-diphosphate (R01049, EC 2.7.6.1). Catalysed by ribose-phosphate pyrophosphokinase: Ssed_3463.
Hydrogen sulfide <=> Sulfur. Hydrogen sulfide + 2 Ferricytochrome c <=> Sulfur + 2 Ferrocytochrome c + 2 H+ (R09499, EC 1.8.2.3). Catalysed by cytochrome subunit of sulfide dehydrogenase: Ssed_1946.
2-Oxoadipate <=> Glutaryl-CoA. 2-Oxoadipate + CoA + NAD+ <=> Glutaryl-CoA + CO2 + NADH + H+ (R01933, EC 1.2.1.-). Catalysed by dihydrolipoyl dehydrogenase: Ssed_0433; 2-oxoglutarate dehydrogenase E2 component (dihydrolipoamide succinyltransferase): Ssed_2813.
Malonyl-[acyl-carrier protein] + Hexadecanoyl-[acp] <=> 3-Oxostearoyl-[acp]. Hexadecanoyl-[acp] + Malonyl-[acyl-carrier protein] <=> 3-Oxostearoyl-[acp] + Acyl-carrier protein + CO2 (R07762, EC 2.3.1.179, 2.3.1.41). Catalysed by 3-oxoacyl-[acyl-carrier-protein] synthase I: Ssed_0313, Ssed_1644; 3-oxoacyl-[acyl-carrier-protein] synthase II: Ssed_0310, Ssed_2622.
3-Oxostearoyl-[acp] <=> (3R)-3-Hydroxyoctadecanoyl-[acyl-carrier protein]. 3-Oxostearoyl-[acp] + NADPH + H+ <=> (3R)-3-Hydroxyoctadecanoyl-[acyl-carrier protein] + NADP+ (R07763, EC 1.1.1.100). Catalysed by 3-oxoacyl-[acyl-carrier protein] reductase: Ssed_0311, Ssed_1479, Ssed_2624, Ssed_3534.
(3R)-3-Hydroxyoctadecanoyl-[acyl-carrier protein] <=> (2E)-Octadecenoyl-[acp]. (3R)-3-Hydroxyoctadecanoyl-[acyl-carrier protein] <=> (2E)-Octadecenoyl-[acp] + H2O (R07764, EC 2.3.1.-, 4.2.1.-). Catalysed by 3-hydroxyacyl-[acyl-carrier-protein] dehydratase: Ssed_3150.
Retinol <=> Retinal. Retinol + NAD+ <=> Retinal + NADH + H+ (R02124, EC 1.1.1.1). Catalysed by S-(hydroxymethyl)glutathione dehydrogenase / alcohol dehydrogenase: Ssed_4227.
CoA <=> Acyl-carrier protein. CoA + Apo-[acyl-carrier protein] <=> Adenosine 3',5'-bisphosphate + Acyl-carrier protein (R01625, EC 2.7.8.7, 2.7.8.-). Catalysed by holo-[acyl-carrier protein] synthase: Ssed_1152; 4'-phosphopantetheinyl transferase: Ssed_3186.
Acyl-carrier protein <=> Pantetheine 4'-phosphate. Acyl-carrier protein + H2O <=> Pantetheine 4'-phosphate + Apo-[acyl-carrier protein] (R01623, EC 3.1.4.14). Catalysed by acyl carrier protein phosphodiesterase: Ssed_2895.
Pantetheine 4'-phosphate <=> Dephospho-CoA. Dephospho-CoA + H2O <=> Pantetheine 4'-phosphate + AMP (R03036, EC 3.6.1.9). Catalysed by nucleoside triphosphate diphosphatase: Ssed_1288.
Acetoacetyl-CoA <=> Acetoacetate. Succinyl-CoA + Acetoacetate <=> Succinate + Acetoacetyl-CoA (R00410, EC 2.8.3.5). Catalysed by 3-oxoacid CoA-transferase subunit A: Ssed_1453; 3-oxoacid CoA-transferase subunit B: Ssed_1452.
(S)-3-Hydroxybutanoyl-CoA <=> (R)-3-Hydroxybutanoyl-CoA (R03276, EC 5.1.2.3). Catalysed by 3-hydroxyacyl-CoA dehydrogenase / enoyl-CoA hydratase / 3-hydroxybutyryl-CoA epimerase: Ssed_1629; 3-hydroxyacyl-CoA dehydrogenase / enoyl-CoA hydratase / 3-hydroxybutyryl-CoA epimerase / enoyl-CoA isomerase: Ssed_0023.
Crotonoyl-CoA <=> Butanoyl-CoA. Butanoyl-CoA + NAD+ <=> Crotonoyl-CoA + NADH + H+ (R01171, EC 1.3.1.44). Catalysed by enoyl-[acyl-carrier protein] reductase / trans-2-enoyl-CoA reductase (NAD+): Ssed_1547, Ssed_3538.
3-Oxopropanoate <=> beta-Alanine. L-Alanine + 3-Oxopropanoate <=> Pyruvate + beta-Alanine (R00907, EC 2.6.1.18). Catalysed by beta-alanine--pyruvate transaminase: Ssed_1044.
3-Oxopropanoate <=> beta-Alanine. beta-Alanine + 2-Oxoglutarate <=> 3-Oxopropanoate + L-Glutamate (R00908, EC 2.6.1.19). Catalysed by 4-aminobutyrate aminotransferase / (S)-3-amino-2-methylpropionate transaminase / 5-aminovalerate transaminase: Ssed_3928.
Propanoyl-CoA <=> Propanoyl phosphate. Propanoyl-CoA + Orthophosphate <=> Propanoyl phosphate + CoA (R00921, EC 2.3.1.8). Catalysed by phosphate acetyltransferase: Ssed_1704, Ssed_3540.
